lane122s000519_bin.3.s (franciscozorrilla/soil_auxo): 4 hydroxyphenylacetate catabolism
Organism: an organism or community that the file does not name
6 reactions and 3 genes.
The model file names no subsystems; reactions are grouped by the subsystem or pathway that their identifiers have in BiGG, VMH, KEGG or MetaCyc, so a group may be only a fragment of its pathway.

reaction | equation | compartment | EC | gene rule | PMID
4 hydroxyphenylacetate 3 monooxygenase FADH2 | 4-Hydroxyphenylacetate + FADH2 + O2 -> 3-4-Dihydroxyphenylacetate + FAD + H2O | cytosol | 1.14.14.9 | NODE_1_length_1116565_cov_55_245852_550 | -
3 4 dihydroxyphenylacetate 2 3 dioxygenase | 3-4-Dihydroxyphenylacetate + O2 -> 2-Hydroxy-5-carboxymethylmuconate-Semialdehyde + H+ | cytosol | 1.13.11.15 | - | -
4 carboxy 2 hydroxymuconate 6 semialdehyde dehydrogenase | 2-Hydroxy-5-carboxymethylmuconate-Semialdehyde + H2O + NAD+ -> 5-Carboxymethyl-2-hydroxymuconate + 2 H+ + NADH | cytosol | 1.1.1.312, 1.2.1.60 | - | -
5 carboxymethyl 2 hydroxymuconate delta isomerase | 5-Carboxymethyl-2-hydroxymuconate -> 5-Carboxy-2-oxohept-3-enedioate | cytosol | 5.3.3.10 | - | -
5 carboxy 2 oxohept 3 enedioate decarboxylation | 5-Carboxy-2-oxohept-3-enedioate + H+ -> 2-Hydroxyhepta-2-4-dienedioate + CO2 | cytosol | - | NODE_12_length_108912_cov_62_803859_7 | -
4 hydroxyphenylacetate 3 monooxygenase nadh | 4-Hydroxyphenylacetate + H+ + NADH + O2 -> 3-4-Dihydroxyphenylacetate + H2O + NAD+ | cytosol | 1.14.14.9 | NODE_1_length_1116565_cov_55_245852_550 or NODE_1_length_1116565_cov_55_245852_987 or (NODE_1_length_1116565_cov_55_245852_550 and NODE_1_length_1116565_cov_55_245852_987) | -